Path2Models BMID000000141507: Isoquinoline alkaloid biosynthesis
Organism: Sulfolobus islandicus (strain M.16.4 / Kamchatka #3)
2 reactions and 3 genes.
The model assigns no subsystems; reactions are grouped by the KEGG pathway of their KEGG reaction, so a group may be only a fragment of its pathway. Arrows are two-way because the pipeline did not curate directions.

1. L-tyrosine:2-oxoglutarate aminotransferase (MNXR32524_i), EC 2.6.1.1, 2.6.1.5, 2.6.1.57, 2.6.1.9
   2-oxoglutarate + L-tyrosine zwitterion <-> 3-(4-hydroxyphenyl)pyruvate + L-glutamate  (intracellular)
   Genes: M164_RS06455 or hisC or M164_RS08470
   KEGG R00734

2. L-Tyrosine:oxygen oxidoreductase (deaminating) (MNXR14134_i), EC 1.4.3.2
   H(+) + H2O + dioxygen + L-tyrosine zwitterion <-> H(+) + NH4(+) + 3-(4-hydroxyphenyl)pyruvate + hydrogen peroxide  (intracellular)
   Genes: M164_RS06455 or hisC or M164_RS08470
   KEGG R00729